One subsystem of draftMeliloti (diCenzo-GC/Tn-Core), a genome-scale metabolic model of an organism or community that the file does not name: 6 reactions and 11 genes.
The model file names no subsystems; reactions are grouped by the subsystem or pathway that their identifiers have in BiGG, VMH, KEGG or MetaCyc, so a group may be only a fragment of its pathway.

- H+ + NADH + 2 NO <=> H2O + NAD + Nitrous oxide in the cytosol. nitrous oxide NAD plus oxidoreductase (EC 1.7.1.14), encoded by sma1276 or sma1273. PROTEIN_ASSOCIATION:(sma1276 or sma1273)
- H2O + NO + Oxidized azurin <=> 2 H+ + Nitrite + Reduced azurin in the cytosol. nitric oxide oxidized azurin oxidoreductase (EC 1.7.2.1), encoded by sma1250. PROTEIN_ASSOCIATION:sma1250
- 5 H+ + 3 NADH + Nitrite => 2 H2O + NH3 + 3 NAD in the cytosol. ammonium-hydroxide:NADP+ oxidoreductase (EC 1.6.6.-, 1.7.1.15, 1.7.1.4), encoded by smb20984 and smb20986 and smb20985. PROTEIN_ASSOCIATION:(smb20984 and smb20986 and smb20985)
- 5 H+ + Nitrite + 3 NADPH => 2 H2O + NH3 + 3 NADP in the cytosol. Nitrite reductase NADPH (EC 1.7.1.4), encoded by smb20984 or smb20985. PROTEIN_ASSOCIATION:(smb20984 or smb20985)
- H+ + H2CO3 <=> H2O + CO2 in the cytosol. carbonate hydro lyase carbon dioxide forming (EC 4.2.1.1), encoded by smc04083 or sma0045. PROTEIN_ASSOCIATION:(smc04083 or sma0045)
- 16 ATP + 16 H2O + N2 + 8 Reducedferredoxin <=> 6 H+ + 16 ADP + 16 Phosphate + 2 NH3 + H2 + 8 Oxidizedferredoxin in the cytosol. reduced ferredoxin:dinitrogen oxidoreductase (ATP-hydrolysing) (EC 1.18.6.1), encoded by sma0827 or sma0829 or sma0825. PROTEIN_ASSOCIATION:(sma0827 or sma0829 or sma0825)

Subsystem: Nitrogen metabolism